644_or_mb1_mdr_rdr_dp_mb2_lib_bz_fix (JorgeAEP/JorgeEspejel_MasterThesis): Reactions with no subsystem
Organism: an organism or community that the file does not name
25 reactions and 23 genes.

- H+ + Nicotinamide adenine dinucleotide - reduced + Phenylacetaldehyde ⇌ Nicotinamide adenine dinucleotide + Phenylethyl alcohol in the cytosol. Aryl alcohol dehydrogenase, no gene assigned.
- 3'-Phosphoadenylylselenate + Reduced thioredoxin → 2 H+ + Adenosine 3',5'-bisphosphate + Selenite + Oxidized thioredoxin in the cytosol. Phosphoadenylyl selenate reductase  thioredoxin, encoded by JMCDPC_00029 or JMCDPC_01056 or JMCDPC_02404.
- L-Asparagine + H2O → L-Aspartate + H+ + Ammonia in the cytosol. L-asparaginase, encoded by JMCDPC_02488.
- 0.000223 10-Formyltetrahydrofolate [cytosol] + 0.513689 L-Alanine [cytosol] + 0.000223 S-Adenosyl-L-methionine [cytosol] + 0.295792 L-Arginine [cytosol] + 0.241055 L-Asparagine [cytosol] + 0.241055 L-Aspartate [cytosol] + 54.1248 ATP [cytosol] + 0.005205 Calcium [cytosol] + 0.005205 Chloride [cytosol] + 0.000576 Coenzyme A [cytosol] + 0.0001 Co2+ [cytosol] + 0.133508 CTP [cytosol] + 0.000709 Copper [cytosol] + 0.09158 L-Cysteine [cytosol] + 0.026166 DATP [cytosol] + 0.027017 DCTP [cytosol] + 0.027017 DGTP [cytosol] + 0.026166 DTTP [cytosol] + 0.000223 Flavin adenine dinucleotide oxidized [cytosol] + 0.006715 Fe2+ [cytosol] + 0.007808 Iron (Fe3+) [cytosol] + 0.26316 L-Glutamine [cytosol] + 0.26316 L-Glutamate [cytosol] + 0.612638 Glycine [cytosol] + 0.215096 GTP [cytosol] + 48.6015 H2O [cytosol] + 0.094738 L-Histidine [cytosol] + 0.290529 L-Isoleucine [cytosol] + 0.195193 Potassium [cytosol] + 0.019456 KDO(2)-lipid IV(A) [periplasm] + 0.450531 L-Leucine [cytosol] + 0.343161 L-Lysine [cytosol] + 0.153686 L-Methionine [cytosol] + 0.008675 Magnesium [cytosol] + 0.000223 5,10-Methylenetetrahydrofolate [cytosol] + 0.000691 Manganese [cytosol] + 0.0001 Menaquinol 8 [cytosol] + 0.013894 Two disacharide linked murein units, pentapeptide crosslinked tetrapeptide (A2pm->D-ala) (middle of chain) [periplasm] + 0.001831 Nicotinamide adenine dinucleotide [cytosol] + 0.000447 Nicotinamide adenine dinucleotide phosphate [cytosol] + 0.017868 Phosphatidylethanolamine (dihexadecanoyl, n-C16:0) [cytosol] + 0.045946 Phosphatidylethanolamine (dihexadecanoyl, n-C16:0) [periplasm] + 0.054154 Phosphatidylethanolamine (dihexadec-9enoyl, n-C16:1) [cytosol] + 0.02106 Phosphatidylethanolamine (dihexadec-9enoyl, n-C16:1) [periplasm] + 0.185265 L-Phenylalanine [cytosol] + 0.000223 Protoheme [cytosol] + 0.221055 L-Proline [cytosol] + 0.000223 Pyridoxal 5'-phosphate [cytosol] + 0.000223 Riboflavin [cytosol] + 0.215792 L-Serine [cytosol] + 0.000223 Siroheme [cytosol] + 0.004338 Sulfate [cytosol] + 0.000223 5,6,7,8-Tetrahydrofolate [cytosol] + 0.000223 Thiamine diphosphate [cytosol] + 0.253687 L-Threonine [cytosol] + 0.056843 L-Tryptophan [cytosol] + 0.137896 L-Tyrosine [cytosol] + 0.144104 UTP [cytosol] + 0.423162 L-Valine [cytosol] + 0.000341 Zinc [cytosol] → 53.95 ADP [cytosol] + 53.95 H+ [cytosol] + 53.9457 Phosphate [cytosol] + 0.773903 Diphosphate [cytosol]. Biomass reaction, no gene assigned.
- Creatinine + H2O → Creatine cytosol in the cytosol. Creatinine amidohydrolase (EC 3.5.2.10), encoded by JMCDPC_04746. MetaNetX MNXR96915.
- Cyanate + 2 H+ + Bicarbonate → 2 CO2 + Ammonia in the cytosol. Cyanate aminohydrolase, encoded by JMCDPC_00991.
- Dihydromonapterin + H+ + Nicotinamide adenine dinucleotide - reduced → Nicotinamide adenine dinucleotide + Tetrahydromonapterin in the cytosol. Dihydromonapterin reductase, encoded by JMCDPC_02670.
- 1,4-Dihydroxy-2-naphthoate + Nicotinamide adenine dinucleotide + All-trans-Octaprenyl diphosphate → 2-Demethylmenaquinone 8 + CO2 + Nicotinamide adenine dinucleotide - reduced + Diphosphate in the cytosol. 1 4 dihydroxy 2 naphthoate octaprenyltransferase, no gene assigned.
- Glycine + H2O + O2 → Glyoxylate + Hydrogen peroxide + H+ + Ammonia in the cytosol. Glycine oxidase, encoded by JMCDPC_02500.
- H+ + Bicarbonate ⇌ Carbonic acid in the cytosol. Carboxylic acid dissociation, spontaneous (no gene). MetaNetX MNXR138494.
- 2-Hydroxyphenylacetate + H+ + Nicotinamide adenine dinucleotide - reduced + O2 → H2O + Homogentisate + Nicotinamide adenine dinucleotide in the cytosol. 2--hydroxyphenylacetate hydroxylase, no gene assigned.
- 2-C-methyl-D-erythritol 2,4-cyclodiphosphate + Reduced ferredoxin + H+ → Oxidized ferredoxin + 1-hydroxy-2-methyl-2-(E)-butenyl 4-diphosphate + H2O in the cytosol. 2C-methyl-D-erythritol 2,4 cyclodiphosphate dehydratase (FRDX), encoded by JMCDPC_02286.
- O Acetyl L homoserine + L-Cysteine ⇌ Acetate + L-Cystathionine + H+ in the cytosol. Metb1 (rev), no gene assigned.
- Hydrogen peroxide + H+ + Nicotinamide adenine dinucleotide - reduced → 2 H2O + Nicotinamide adenine dinucleotide in the cytosol. NADH peroxidase (EC 1.11.1.1), encoded by JMCDPC_02234 and JMCDPC_02235. Rhea 18509, 18510; KEGG R00090; MetaNetX MNXR101879.
- H+ + Nicotinamide adenine dinucleotide - reduced + O2 → Hydrogen peroxide + Nicotinamide adenine dinucleotide in the cytosol. NADH oxidase (EC 1.6.3.1, 1.6.3.3), encoded by JMCDPC_02804. Rhea 11264, 11265; KEGG R07171; MetaNetX MNXR102010.
- Ornithine → H+ + Ammonia + L-Proline in the cytosol. Ornithine cyclodeaminase, encoded by JMCDPC_00436 or JMCDPC_00908 or JMCDPC_01589.
- 2-(alpha-Hydroxyethyl)thiamine diphosphate ⇌ Acetaldehyde + Thiamine diphosphate in the cytosol. PDC, no gene assigned.
- 2 H+ + Pyruvate + Thiamine diphosphate → 2-(alpha-Hydroxyethyl)thiamine diphosphate + CO2 in the cytosol. Pyruvate acetaldehydetransferase (decarboxylating), encoded by JMCDPC_03961.
- 2-(alpha-Hydroxyethyl)thiamine diphosphate + 2-Oxobutanoate → (S)-2-Aceto-2-hydroxybutanoate + H+ + Thiamine diphosphate in the cytosol. 2-aceto-2-hydroxybutanoate synthase, encoded by JMCDPC_03961.
- 2-(alpha-Hydroxyethyl)thiamine diphosphate + Pyruvate → (S)-2-Acetolactate + H+ + Thiamine diphosphate in the cytosol. Acetolactate synthase, encoded by JMCDPC_03961.
- O2 + L-Phenylalanine → CO2 + H2O + 2 Phenylacetamide in the cytosol. L-phenylalanine oxidoreductase (decarboxylating), no gene assigned.
- L-Threonine → 2-Oxobutanoate + H+ + Ammonia in the cytosol. L-threonine deaminase, encoded by JMCDPC_01264.
- H2O + Urea → CO2 + 2 Ammonia in the cytosol. Urease, encoded by JMCDPC_01505 and JMCDPC_01509 and JMCDPC_01511 and JMCDPC_01513.
- 3'-Phosphoadenylylselenate + Glutaredoxin (reduced) → Glutaredoxin (oxidized) + 2 H+ + Adenosine 3',5'-bisphosphate + Selenite in the cytosol. Phosphoadenylyl selenate reductase  glutaredoxin, encoded by JMCDPC_04226.
- Glutaredoxin (oxidized) + 2 Reduced glutathione → Glutaredoxin (reduced) + Oxidized glutathione in the cytosol. Glutaredoxin reductase (EC 1.8.4.2), encoded by JMCDPC_01411 or JMCDPC_04226. MetaNetX MNXR100431.